Path2Models BMID000000141982: Valine, leucine and isoleucine degradation
Organism: Wolinella succinogenes (strain ATCC 29543 / DSM 1740 / LMG 7466 / NCTC 11488 / FDC 602W)
7 reactions and 9 genes.
The model assigns no subsystems; reactions are grouped by the KEGG pathway of their KEGG reaction, so a group may be only a fragment of its pathway. Arrows are two-way because the pipeline did not curate directions.

1. L-Isoleucine:oxygen oxidoreductase (deaminating) (MNXR5949_i), EC 1.4.3.2
   H2O + L-isoleucine zwitterion + dioxygen <-> NH4(+) + hydrogen peroxide + (S)-3-methyl-2-oxovalerate  (intracellular)
   Genes: WS0092

2. L-Isoleucine:2-oxoglutarate aminotransferase (MNXR31743_i), EC 2.6.1.42, 2.6.1.67
   2-oxoglutarate + L-isoleucine zwitterion <-> (S)-3-methyl-2-oxovalerate + L-glutamate  (intracellular)
   Genes: WS0092

3. L-Valine:2-oxoglutarate aminotransferase (MNXR32586_i), EC 2.6.1.42, 2.6.1.6
   3-methyl-2-oxobutanoate + L-glutamate <-> L-valine zwitterion + 2-oxoglutarate  (intracellular)
   Genes: WS0092

4. L-Leucine:2-oxoglutarate aminotransferase (MNXR31792_i), EC 2.6.1.42, 2.6.1.6, 2.6.1.67
   4-methyl-2-oxopentanoate + L-glutamate <-> L-leucine zwitterion + 2-oxoglutarate  (intracellular)
   Genes: WS0092

5. L-leucine:NAD+ oxidoreductase (deaminating) (MNXR5732_i), EC 1.4.1.9
   H(+) + NADH(2-) + NH4(+) + 4-methyl-2-oxopentanoate <-> L-leucine zwitterion + H2O + NAD(+)  (intracellular)
   Genes: WS0092

6. L-Valine:NAD+ oxidoreductase(deaminating) (MNXR14818_i), EC 1.4.1.23, 1.4.1.9
   H(+) + NADH(2-) + NH4(+) + 3-methyl-2-oxobutanoate <-> L-valine zwitterion + H2O + NAD(+)  (intracellular)
   Genes: WS0092

7. enzyme N6-(dihydrolipoyl)lysine:NAD+ oxidoreductase (MNXR60456_i), EC 1.8.1.4
   H(+) + NADH(2-) + Enzyme N6-(lipoyl)lysine <-> dihydrolipoylprotein + NAD(+)  (intracellular)
   Genes: WS1067 or WS1068 or WS1069 or WS1070 or WS2128 or WS2130 or WS2131 or WS2132